comModel (ruirnunes/MicrobialCommunity): Propanoate metabolism
Organism: an organism or community that the file does not name
8 reactions and 7 genes.
The model file names no subsystems; reactions are grouped by the subsystem or pathway that their identifiers have in BiGG, VMH, KEGG or MetaCyc, so a group may be only a fragment of its pathway.

1. ATP + Propanoate <=> Diphosphate + Propionyladenylate (R01354__cytop_acaldus)
   C00163_Propanoate + C00002_ATP <-> C00013_Diphosphate + C05983_Propionyladenylate  (cytoplasmic)

2. Propionyladenylate + CoA => AMP + Propanoyl-CoA (R00926__cytop_acaldus)
   C00010_CoA + C05983_Propionyladenylate -> C00100_Propanoyl-CoA + C00020_AMP  (cytoplasmic)

3. Propanoyl-CoA + Orthophosphate <=> Propanoyl phosphate + CoA (R00921__cytop_acaldus)
   C00100_Propanoyl-CoA + C00009_Orthophosphate <-> C02876_Propanoyl phosphate + C00010_CoA  (cytoplasmic)
   Genes: Atc_1534_acaldus

4. ATP + Propanoate + CoA <=> ADP + Orthophosphate + Propanoyl-CoA (R00920__cytop_acaldus)
   C00010_CoA + C00163_Propanoate + C00002_ATP <-> C00100_Propanoyl-CoA + C00008_ADP + C00009_Orthophosphate  (cytoplasmic)
   Genes: Atc_1528_acaldus

5. ATP + Propanoate <=> ADP + Propanoyl phosphate (R01353__cytop_acaldus)
   C00163_Propanoate + C00002_ATP <-> C00008_ADP + C02876_Propanoyl phosphate  (cytoplasmic)
   Genes: Atc_1324_acaldus

6. ATP + Propanoate <=> Diphosphate + Propionyladenylate (R01354__cytop_aferrooxidans)
   C00163_Propanoate + C00002_ATP <-> C00013_Diphosphate + C05983_Propionyladenylate  (cytoplasmic)

7. Propionyladenylate + CoA => AMP + Propanoyl-CoA (R00926__cytop_aferrooxidans)
   C00010_CoA + C05983_Propionyladenylate -> C00100_Propanoyl-CoA + C00020_AMP  (cytoplasmic)
   Genes: Afer_1641_aferrooxidans or Afer_1149_aferrooxidans or Afer_1286_aferrooxidans

8. ATP + Propanoate + CoA => ADP + Orthophosphate + Propanoyl-CoA (R00920__cytop_aferrooxidans)
   C00010_CoA + C00163_Propanoate + C00002_ATP -> C00100_Propanoyl-CoA + C00008_ADP + C00009_Orthophosphate  (cytoplasmic)
   Genes: Afer_1200_aferrooxidans

Genes: Atc_1534_acaldus, Atc_1324_acaldus, Atc_1528_acaldus, Afer_1641_aferrooxidans, Afer_1149_aferrooxidans, Afer_1286_aferrooxidans, Afer_1200_aferrooxidans